AGORA2 Staphylococcus aureus subsp aureus A017934 97: Tetrahydrobiopterin metabolism
Organism: Staphylococcus aureus subsp aureus A017934 97
3 reactions and 2 genes.

1. 6, 7-Dihydropteridine Reductase (DHPR), EC 1.5.1.34
   6,7-dihydrobiopterin + H+ + NADH → NAD+ + 5,6,7,8-tetrahydrobiopterin  (cytosol)
   Genes: SHAG_RS15685

2. GTP Cyclohydrolase I (GTPCI), EC 3.5.4.16
   GTP + H2O → 7,8-dihydroneopterin 3-triphosphate(4-) + Formate + H+  (cytosol)
   Genes: 585147.3.123_2.peg

3. NADPH:6, 7-Dihydropteridine Oxidoreductase Ec:1.5.1.34 (r0398)
   6,7-dihydrobiopterin + H+ + NADPH → NADP+ + 5,6,7,8-tetrahydrobiopterin  (cytosol)
   Genes: SHAG_RS15685

Genes: SHAG_RS15685, 585147.3.123_2.peg